# Cardiolipin Biosynthesis CL(14:1(11Z)/14:1(9Z)/14:1(11Z)/22:1(11Z)) (SMP0008653, PW009511)

Organism: Saccharomyces cerevisiae
Category: Metabolic

## Reactions
1. Hydrogen Ion + Glycerone phosphate + NADPH => NADP + Glycerol 3-phosphate
2. (2E)-Hexadecenoyl-CoA + Glycerol 3-phosphate => Coenzyme A + 1-palmitoylglycerol 3-phosphate; enzyme: Glycerol-3-phosphate O-acyltransferase (GPT2, SCT1)
3. Palmityl-CoA + 1-palmitoylglycerol 3-phosphate => Coenzyme A + PA(14:1(11Z)/14:1(9Z)); enzyme: oleoyl-CoA: lysophosphatidate acyltransferase (LOA1, ALE1, TGL4, SLC1, TGL5)
4. Transport: PA(14:1(11Z)/14:1(9Z)) [Mitochondrial Outer Membrane] => PA(14:1(11Z)/14:1(9Z)) [Inner Membrane]; transporter: Ups1/Mdm35p heterodimer (UPS1, MDM35)
5. Transport: PA(14:1(11Z)/14:1(9Z)) [Endoplasmic Reticulum] => PA(14:1(11Z)/14:1(9Z)) [Mitochondrial Outer Membrane]; transporter: ERMES COMPLEX (MMM1, MDM12, MDM10, MDM34)
6. PA(14:1(11Z)/14:1(9Z)) + Cytidine triphosphate + Hydrogen Ion => CDP-DG(14:1(11Z)/14:1(9Z)) + Pyrophosphate; enzyme: Phosphatidate cytidylyltransferase (CDS1, TAM41); EC 2.7.7.41
7. CDP-DG(14:1(11Z)/14:1(9Z)) + Glycerol 3-phosphate => Cytidine monophosphate + PGP(16:0/16:0) + Hydrogen Ion; enzyme: CDP-diacylglycerol--glycerol-3-phosphate 3-phosphatidyltransferase (PGS1); EC 2.7.8.5
8. Water + PGP(16:0/16:0) => PG(16:0/16:0) + Phosphate; enzyme: Phosphatidylglycerophosphatase GEP4, mitochondrial (GEP4); EC 3.1.3.27
9. PG(16:0/16:0) + CDP-DG(16:0/16:0) => Cytidine monophosphate + CL(14:1(11Z)/14:1(9Z)/14:1(11Z)/22:1(11Z)) + Hydrogen Ion; enzyme: Cardiolipin synthase (CMP-forming) (CRD1); EC 2.7.8.41
10. CL(14:1(11Z)/14:1(9Z)/14:1(11Z)/22:1(11Z)) => CL(14:1(11Z)/14:1(9Z)/14:1(11Z)/22:1(11Z)) (the change is not specified)
11. CL(14:1(11Z)/14:1(9Z)/14:1(11Z)/22:1(11Z)) => 1-MLCL(0:0/16:0/16:0/16:0); enzyme: lipase Cldp1 (CENPK1137D_3078)
12. 1-MLCL(0:0/16:0/16:0/16:0) => 2-MLCL(16:0/16:0/16:0/0:0)
13. 2-MLCL(16:0/16:0/16:0/0:0) => 2-MLCL(16:0/16:0/16:0/0:0) (the change is not specified)
14. 2-MLCL(16:0/16:0/16:0/0:0) => CL(14:1(11Z)/14:1(9Z)/14:1(11Z)/22:1(11Z)); enzyme: transacylase Taz1p (CENPK1137D_1833)

## Proteins
Glycerol-3-phosphate O-acyltransferase 2 (GPT2, P36148); Glycerol-3-phosphate O-acyltransferase 1 (SCT1, P32784); acyl-CoA:lyso-phospholipid acyltransferase (ALE1, Q08548); Probable 1-acyl-sn-glycerol-3-phosphate acyltransferase (SLC1, P33333); Lipase 4 (TGL4, P36165); Lysophosphatidic acid:oleoyl-CoA acyltransferase 1 (LOA1, Q06508); Lipase 5 (TGL5, Q12043); CDP-diacylglycerol--glycerol-3-phosphate 3-phosphatidyltransferase (PGS1, P25578); Phosphatidate cytidylyltransferase, mitochondrial (TAM41, P53230); Phosphatidylglycerophosphatase GEP4, mitochondrial (GEP4, P38812); Protein UPS1, mitochondrial (UPS1, Q05776); Mitochondrial distribution and morphology protein 34 (MDM34, P53083); Phosphatidate cytidylyltransferase (CDS1, P38221); Mitochondrial distribution and morphology protein 35 (MDM35, O60200); Maintenance of mitochondrial morphology protein 1 (MMM1, P41800); Mitochondrial distribution and morphology protein 10 (MDM10, P18409); Mitochondrial distribution and morphology protein 12 (MDM12, Q92328); Cardiolipin synthase (CMP-forming) (CRD1, Q07560); lipase Cldp1 (CENPK1137D_3078, N1P9W4); transacylase Taz1p (CENPK1137D_1833, N1NWI7)

## Metabolites
(2E)-Hexadecenoyl-CoA; 1-MLCL(0:0/16:0/16:0/16:0); 1-palmitoylglycerol 3-phosphate; 2-MLCL(16:0/16:0/16:0/0:0); CDP-DG(14:1(11Z)/14:1(9Z)); CDP-DG(16:0/16:0); CL(14:1(11Z)/14:1(9Z)/14:1(11Z)/22:1(11Z)); Coenzyme A; Cytidine monophosphate; Cytidine triphosphate; Glycerol 3-phosphate; Glycerone phosphate; Hydrogen Ion; NADP; NADPH; PA(14:1(11Z)/14:1(9Z)); PG(16:0/16:0); PGP(16:0/16:0); Palmityl-CoA; Phosphate; Pyrophosphate; Water

## Summary
The biosynthesis of cardiolipin (CL) begins in the endoplasmic reticulum. Glycerone phosphate interacts with an NADPH resulting in the release of NADP and glycerol 3-phosphate. Glycerol 3-phosphate reacts with glycerol-3-phosphate O-acyltransferase resulting in the release of 1-acyl-sn-glycerol 3-phosphate (lysophosphatidic acid or LysoPA). The resulting compound reacts with an acyl-CoA via lysophosphatidate acyltransferase, resulting in the release of a phosphatidic acid (PA or 1,2-diacyl-sn-glycerol 3-phosphate). Phosphatidic acid is transported to the mitochondrial outer membrane. Once in, it gets transported into the mitochondrial inner membrane. The phosphatidic acid reacts with cytidine triphosphate through a phosphatidate cytidyltransferase resulting in the release of a CDP-diacylglycerol (CDP-DG). The resulting compound reacts with a glycerol 3-phosphate through a CDP-diacylglycerol-glycerol-3-phosphate 3-phosphatidyltransferase resulting in the release of cytidine monophosphate and phosphatidylglycerophosphate (PGP). PGP reacts with phosphatidylglycerophosphatase GEP4 resulting in the release of phosphatidylglycerol (PG). PG reacts with a CDP-DG through a cardiolipin synthase resulting in the release of CL and cytidine monophosphate. Cardiolipin remodelling begins with the removal of an acyl chain to form 1-monolysocardiolipin (1-MLCL) via the lipase Cld1p. This is followed by the enzyme Taz1p transferring an acyl chain from a phospholipid (e.g. phosphatidylcholine) to reform cardiolipin.